Cardiolipin Biosynthesis CL(12:0/15:1(11Z)/18:1(9Z)/23:1(9Z)) (PW007014)

Organism: Saccharomyces cerevisiae S288C
Source: YMDB

Reactions of these enzymes among the pathway's metabolites:
1. PA(12:0/15:1(11Z)) + Hydrogen Ion + Cytidine triphosphate => Pyrophosphate + CDP-DG(12:0/15:1(11Z)); enzyme: Phosphatidate cytidylyltransferase (CDS1), Phosphatidate cytidylyltransferase, mitochondrial (TAM41)
2. CDP-DG(12:0/15:1(11Z)) + Glycerol 3-phosphate => PGP(16:0/16:0) + Hydrogen Ion + Cytidine monophosphate; enzyme: CDP-diacylglycerol--glycerol-3-phosphate 3-phosphatidyltransferase (PGS1)
3. PGP(16:0/16:0) + water => phosphate + PG(16:0/16:0); enzyme: Phosphatidylglycerophosphatase GEP4, mitochondrial (GEP4)
4. PG(16:0/16:0) + CDP-DG(18:1(9Z)/23:1(9Z)) => Cytidine monophosphate + Hydrogen Ion + CL(12:0/15:1(11Z)/18:1(9Z)/23:1(9Z)); enzyme: Cardiolipin synthase (CRD1)
5. CL(12:0/15:1(11Z)/18:1(9Z)/23:1(9Z)) => 1-MLCL(0:0/16:0/16:0/16:0); enzyme: Cld1p (N1P9W4)
6. 2-MLCL(16:0/16:0/16:0/0:0) => CL(12:0/15:1(11Z)/18:1(9Z)/23:1(9Z)); enzyme: Taz1p (N1NWI7)

Proteins:
Probable 1-acyl-sn-glycerol-3-phosphate acyltransferase (SLC1, YDL052C, P33333); Glycerol-3-phosphate O-acyltransferase 1 (GPT1, YBL011W, P32784); Glycerol-3-phosphate O-acyltransferase 2 (GPT2, YKR067W, P36148); Lysophospholipid acyltransferase (ALE1, YOR175C, Q08548); CDP-diacylglycerol--glycerol-3-phosphate 3-phosphatidyltransferase (PGS1, YCL004W, P25578); Phosphatidate cytidylyltransferase (CDS1, YBR029C, P38221); Cardiolipin synthase (CRD1, YDL142C, Q07560); Lipase 5 (TGL5, YOR081C, Q12043); Lipase 4 (TGL4, YKR089C, P36165); Phosphatidylglycerophosphatase GEP4, mitochondrial (GEP4, YHR100C, P38812); Taz1p (N1NWI7); Cld1p (N1P9W4); Mitochondrial distribution and morphology protein 35 (MDM35, YKL053C-A, O60200); Mitochondrial distribution and morphology protein 10 (MDM10, YAL010C, P18409); Maintenance of mitochondrial morphology protein 1 (MMM1, YLL006W, P41800); Mitochondrial distribution and morphology protein 34 (MDM34, YGL219C, P53083); Phosphatidate cytidylyltransferase, mitochondrial (TAM41, YGR046W, P53230); Protein UPS1, mitochondrial (UPS1, YLR193C, Q05776); Lysophosphatidic acid:oleoyl-CoA acyltransferase 1 (LOA1, YPR139C, Q06508); Mitochondrial distribution and morphology protein 12 (MDM12, YOL009C, Q92328)

Metabolites:
Coenzyme A; Glycerol 3-phosphate; Pyrophosphate; LPA(16:0/0:0); Cytidine triphosphate; Palmityl-CoA; Dihydroxyacetone phosphate; Cytidine monophosphate; NADPH; NADP; hexadec-2-enoyl-CoA; palmitoyl-CoA; hydron; water; phosphate; PA(16:0/16:1(9Z)); CL(12:0/15:1(11Z)/18:1(9Z)/23:1(9Z)); 1-MLCL(0:0/16:0/16:0/16:0); 2-MLCL(16:0/16:0/16:0/0:0); CDP-DG(12:0/15:1(11Z)); CDP-DG(18:1(9Z)/23:1(9Z)); PA(12:0/15:1(11Z)); PGP(16:0/16:0); PG(16:0/16:0); Glycerone phosphate